MIT1002_MajorityRule_SEED_model (C-CoMP-STC/GEM-mit1002): Glutathione metabolism
Organism: Alteromonas macleodii
10 reactions and 28 genes.
The model file names no subsystems; reactions are grouped by the subsystem or pathway that their identifiers have in BiGG, VMH, KEGG or MetaCyc, so a group may be only a fragment of its pathway.

1. Isocitrate:NADP+ oxidoreductase (decarboxylating) (rxn00198_c0), EC 1.1.1.42
   NADP + Isocitrate <-> NADPH + CO2 + 2-Oxoglutarate  (cytosol_0)
   Genes: MIT1002_01830

2. trypanothione:hydroperoxide oxidoreductase (rxn12052_c0), EC 1.11.1.15
   TSH + ROOH <-> H2O + TSST + ROH  (cytosol_0)
   Genes: MIT1002_02209 or MIT1002_01241 or MIT1002_02147 or MIT1002_03043 or MIT1002_00891 or MIT1002_01784 or MIT1002_02948 or MIT1002_00113 or MIT1002_03070

3. 5 oxo L proline amidohydrolase ATP hydrolysing (rxn00186_c0), EC 3.5.2.9
   2 H2O + ATP + 5-Oxoproline -> ADP + Phosphate + L-Glutamate + H+  (cytosol_0)
   Genes: MIT1002_02298 or MIT1002_02296 or MIT1002_02297

4. L-Glutamate:L-cysteine gamma-ligase (ADP-forming) (rxn00646_c0), EC 6.3.2.2
   ATP + L-Glutamate + L-Cysteine -> ADP + Phosphate + H+ + gamma-Glutamylcysteine  (cytosol_0)
   Genes: MIT1002_01222

5. gamma-L-Glutamyl-L-cysteine:glycine ligase (ADP-forming) (rxn00351_c0), EC 6.3.2.3
   ATP + Glycine + gamma-Glutamylcysteine -> ADP + Phosphate + GSH + H+  (cytosol_0)
   Genes: MIT1002_00142 or MIT1002_03055

6. Glutathione:hydrogen-peroxide oxidoreductase (rxn00205_c0), EC 1.11.1.9
   H2O2 + 2 GSH -> 2 H2O + Oxidized glutathione  (cytosol_0)
   Genes: MIT1002_02263 or MIT1002_01975

7. glutathione gamma glutamylaminopeptidase (rxn00350_c0), EC 2.3.2.2, 3.4.19.13
   H2O + GSH <-> L-Glutamate + Cys-Gly  (cytosol_0)
   Genes: MIT1002_00419 or MIT1002_02259 or MIT1002_00538

8. L cysteinylglycine dipeptidase (rxn00650_c0), EC 3.4.11.1, 3.4.11.2, 3.4.11.23
   H2O + Cys-Gly <-> Glycine + L-Cysteine  (cytosol_0)
   Genes: MIT1002_02454 or MIT1002_03197 or MIT1002_03285 or MIT1002_03688 or MIT1002_01002 or MIT1002_02028

9. glutathione L amino acid 5 glutamyltransferase (rxn05952_c0), EC 2.3.2.2
   GSH + L-Amino acid <-> Cys-Gly + (5-L-Glutamyl)-L-amino acid  (cytosol_0)
   Genes: MIT1002_00419

10. glutathione:NADP+ oxidoreductase (rxn00086_c0), EC 1.6.4.2, 1.8.1.7
   NADP + 2 GSH -> NADPH + H+ + Oxidized glutathione  (cytosol_0)
   Genes: MIT1002_03638